Nitrotoluene degradation in Anaerotignum lactatifermentans (metagenomic species pangenome msp_0242)
Subsystem of Gut microbiome atlas model msp_0242, a genome-scale metabolic model of Anaerotignum lactatifermentans (metagenomic species pangenome msp_0242). It holds 3 reactions.
The model file names no subsystems; reactions are grouped by the subsystem or pathway that their identifiers have in BiGG, VMH, KEGG or MetaCyc, so a group may be only a fragment of its pathway.

reaction | equation | compartment | EC | gene rule | PMID
rxn07804 | 2 NADPH + 2 H+ + Trinitrotoluene → H2O + 2 NADP + 4-Hydroxylamino-2,6-dinitrotoluene | cytosol | 1.-.-.- | - | -
rxn07807 | 2 NADH + 2 H+ + Trinitrotoluene → H2O + 2 NAD + 4-Hydroxylamino-2,6-dinitrotoluene | cytosol | 1.-.-.- | - | -
rxn07832 | 2 NADH + 2 H+ + Trinitrotoluene ⇌ H2O + 2 NAD + 2-Hydroxylamino-4,6-dinitrotoluene | cytosol | 1.-.-.- | - | -